Pentose and glucuronate interconversions - Granulibacter bethesdensis CGDNIH1
KEGG pathway gbe00040
Organism: Granulibacter bethesdensis CGDNIH1 (Prokaryotes > Bacteria > Alphaproteobacteria > Granulibacter)
Genes are placed on KEGG's reference pathway by orthology. The organism may not use every step.
Class: Metabolism > Carbohydrate metabolism

## Reactions
  UDP-glucose <=> UDP-glucuronate. UDP-glucose + H2O + 2 NAD+ <=> UDP-glucuronate + 2 NADH + 2 H+ (R00286, EC 1.1.1.22). Catalysed by UDPglucose 6-dehydrogenase: GbCGDNIH1_2221.
  D-Glucose 1-phosphate => UDP-glucose. UTP + D-Glucose 1-phosphate <=> Diphosphate + UDP-glucose (R00289, EC 2.7.7.9). Catalysed by UTP--glucose-1-phosphate uridylyltransferase: GbCGDNIH1_0589.
  D-Ribulose 5-phosphate <=> D-Xylulose 5-phosphate (R01529, EC 5.1.3.1). Catalysed by ribulose-phosphate 3-epimerase: GbCGDNIH1_2141.
  D-Ribulose 1-phosphate <=> Glycerone phosphate + Glycolaldehyde (R12696, EC 4.1.2.17). Catalysed by L-fuculose-phosphate aldolase: GbCGDNIH1_2157.
